One subsystem of Lactobacillus zeae DSM 20178 = KCTC 3804 (Tjmoutinho/Lactobacillus), a genome-scale metabolic model of Lacticaseibacillus zeae DSM 20178 = KCTC 3804: 6 reactions and 2 genes.
The model file names no subsystems; reactions are grouped by the subsystem or pathway that their identifiers have in BiGG, VMH, KEGG or MetaCyc, so a group may be only a fragment of its pathway.

reaction | equation | compartment | EC | gene rule | PMID
chenodeoxycholoyltaurine amidohydrolase | H2O + Taurochenodeoxycholate ⇌ Taurine + Chenodiol | cytosol | 3.5.1.24, 3.5.1.74 | 1423816_._3_._peg_._2735 | -
Taurocholate amidohydrolase | H2O + Taurocholate ⇌ Taurine + Cholate | cytosol | 3.5.1.24 | 1423816_._3_._peg_._2735 | -
Glycocholate amidohydrolase | H2O + Glycocholate ⇌ Glycine + Cholate | cytosol | 3.5.1.24 | 1423816_._3_._peg_._2735 | -
Glycochenodeoxycholate amidohydrolase | H2O + Glycochenodeoxycholate ⇌ Glycine + Chenodiol | cytosol | 3.5.1.24 | 1423816_._3_._peg_._2735 | -
3alpha,7alpha,12alpha-trihydroxy-5beta-cholanoyl-CoA:propanoyl-CoA C-acyltransferase | Propionyl-CoA + Choloyl-CoA ⇌ CoA + 3alpha,7alpha,12alpha-Trihydroxy-5beta-24-oxocholestanoyl-CoA | cytosol | 2.3.1.176 | 1423816_._3_._peg_._1524 | -
Propanoyl-CoA:acetyl-CoA C-acyltransferase | Propionyl-CoA + Chenodeoxycholoyl-CoA ⇌ CoA + 3alpha,7alpha-Dihydroxy-5beta-24-oxocholestanoyl-CoA | cytosol | 2.3.1.176 | 1423816_._3_._peg_._1524 | -

Subsystem: Primary bile acid biosynthesis